AGORA2 Enterococcus faecium E4389: Glycine, serine, alanine, and threonine metabolism
Organism: Enterococcus faecium E4389
8 reactions and 9 genes.

1. aspartate-semialdehyde dehydrogenase, EC 1.2.1.11
   L-Aspartate 4-semialdehyde + NADP+ + phosphate ⇌ 4-Phospho-L-aspartate + H+ + NADPH  (cytosol)
   Genes: 1138934.3.831_2.peg

2. aspartate kinase, EC 2.7.2.4
   L-aspartate + ATP ⇌ 4-Phospho-L-aspartate + ADP  (cytosol)
   Genes: 1138934.3.832.peg

3. glycine cleavage complex, EC 2.1.2.10
   S-Aminomethyldihydrolipoylprotein + 5,6,7,8-Tetrahydrofolate → Dihydrolipolprotein + 5,10-Methylenetetrahydrofolate + Ammonium  (cytosol)
   Genes: OM9_RS09000 and unknown gene

4. glycine-cleavage complex, EC 1.8.1.4
   Dihydrolipolprotein + NAD+ → H+ + Lipoylprotein + NADH  (cytosol)
   Genes: (unknown gene and OM9_RS09000) or (OM9_RS09000 and unknown genes

5. Glycine Hydroxymethyltransferase, Reversible, EC 2.1.2.1
   L-serine + 5,6,7,8-Tetrahydrofolate ⇌ Glycine + H2O + 5,10-Methylenetetrahydrofolate  (cytosol)
   Genes: 1138934.3.1811.peg

6. glycine C-acetyltransferase, EC 2.3.1.29
   Acetyl-CoA + Glycine ⇌ L-2-amino-3-oxobutanoic acid + CoA  (cytosol)
   Genes: 1138934.3.330_4.peg

7. 3-Phospho-D-glycerateNAD+ 2-oxidoreductase, EC 1.1.1.95
   3-Phospho-D-glycerate + NAD+ ⇌ 3-phosphonatooxypyruvate(3-) + H+ + NADH  (cytosol)
   Genes: 1138934.3.1267.peg or 1138934.3.1769.peg or 1138934.3.1770.peg

8. L-threonine dehydrogenase, EC 1.1.1.103
   NAD+ + L-threonine → L-2-amino-3-oxobutanoic acid + H+ + NADH  (cytosol)
   Genes: 1138934.3.331.peg